1338_or_mb1_mdr_rdr_dp_mb2_lib_bz_fix (JorgeAEP/JorgeEspejel_MasterThesis): Valine, leucine, and isoleucine metabolism
Organism: an organism or community that the file does not name
23 reactions and 24 genes.
The model file names no subsystems; reactions are grouped by the subsystem or pathway that their identifiers have in BiGG, VMH, KEGG or MetaCyc, so a group may be only a fragment of its pathway.

1. 3-hydroxyisobutyryl-CoA hydrolase (3HBCOAHL), EC 3.1.2.4
   (S)-3-Hydroxyisobutyryl-CoA + H2O → 3-Hydroxy-2-methylpropanoate + CoA + H+  (cytosol)

2. 3-hydroxyisobutyrate dehydrogenase (HIBDkt), EC 1.1.1.35
   3-Hydroxy-2-methylpropanoate + NAD+ → H+ + (S)-Methylmalonate semialdehyde + NADH  (cytosol)

3. Acyl CoA dehydrogenase  isobutyryl CoA (ACOADH2), EC 1.3.99.2
   2 Isobutyryl-CoA + O2 → 2 2-Methylprop-2-enoyl-CoA + 2 H2O  (cytosol)
   Genes: JHFHOD_02479 or JHFHOD_02713

4. Dihydroxy-acid dehydratase (2,3-dihydroxy-3-methylbutanoate) (DHAD1), EC 4.2.1.9
   (R)-2,3-Dihydroxy-3-methylbutanoate → 3-Methyl-2-oxobutanoate + H2O  (cytosol)
   Genes: JHFHOD_01839 or JHFHOD_04799

5. 2-isopropylmalate synthase (IPPS), EC 2.3.3.13
   3-Methyl-2-oxobutanoate + Acetyl-CoA + H2O → 3-Carboxy-3-hydroxy-4-methylpentanoate + CoA + H+  (cytosol)
   Genes: JHFHOD_01774 or JHFHOD_04335

6. 2-isopropylmalate hydratase (IPPMIb), EC 4.2.1.33
   2-Isopropylmaleate + H2O ⇌ 3-Carboxy-3-hydroxy-4-methylpentanoate  (cytosol)
   Genes: JHFHOD_01778 or JHFHOD_04333 or (JHFHOD_01776 and JHFHOD_01778) or (JHFHOD_01778 and JHFHOD_04334)

7. Valine transaminase (VALTA), EC 2.6.1.42, 2.6.1.6
   2-Oxoglutarate + L-Valine ⇌ 3-Methyl-2-oxobutanoate + L-Glutamate  (cytosol)
   Genes: JHFHOD_01840 or JHFHOD_02142 or JHFHOD_02225 or JHFHOD_04000

8. Valine-pyruvate aminotransferase (VPAMTr), EC 2.6.1.66
   3-Methyl-2-oxobutanoate + L-Alanine ⇌ Pyruvate + L-Valine  (cytosol)
   Genes: JHFHOD_04962

9. 2-aceto-2-hydroxybutanoate synthase (ACHBS), EC 2.2.1.6
   2-Oxobutanoate + H+ + Pyruvate → (S)-2-Aceto-2-hydroxybutanoate + CO2  (cytosol)
   Genes: JHFHOD_01837 or JHFHOD_01838 or (JHFHOD_01837 and JHFHOD_01838)

10. Ketol-acid reductoisomerase (2-Acetolactate) (KARA2), EC 1.1.1.86
   (S)-2-Aceto-2-hydroxybutanoate + H+ + NADPH ⇌ (R)-2,3-Dihydroxy-3-methylpentanoate + NADP+  (cytosol)

11. Dihydroxy-acid dehydratase (2,3-dihydroxy-3-methylpentanoate) (DHAD2), EC 4.2.1.9
   (R)-2,3-Dihydroxy-3-methylpentanoate → (S)-3-Methyl-2-oxopentanoate + H2O  (cytosol)
   Genes: JHFHOD_01839 or JHFHOD_04799

12. Isoleucine transaminase (ILETA), EC 2.6.1.42
   2-Oxoglutarate + L-Isoleucine ⇌ (S)-3-Methyl-2-oxopentanoate + L-Glutamate  (cytosol)
   Genes: JHFHOD_01840 or JHFHOD_02142 or JHFHOD_04000

13. Leucine transaminase (LEUTA), EC 2.6.1.42, 2.6.1.6, 2.6.1.67
   2-Oxoglutarate + L-Leucine ⇌ 4-Methyl-2-oxopentanoate + L-Glutamate  (cytosol)
   Genes: JHFHOD_02142 or JHFHOD_04000

14. Leucine transaminase (irreversible) (LEUTAi), EC 2.6.1.42, 2.6.1.6, 2.6.1.67
   4-Methyl-2-oxopentanoate + L-Glutamate → 2-Oxoglutarate + L-Leucine  (cytosol)
   Genes: JHFHOD_01840

15. Acetolactate synthase (ACLS), EC 2.2.1.6
   H+ + 2 Pyruvate → (S)-2-Acetolactate + CO2  (cytosol)
   Genes: JHFHOD_01835 or JHFHOD_01837 or JHFHOD_01838 or (JHFHOD_01837 and JHFHOD_01838)

16. Ketol-acid reductoisomerase (2,3-dihydroxy-3-methylbutanoate) (KARA1), EC 1.1.1.383, 1.1.1.86
   (R)-2,3-Dihydroxy-3-methylbutanoate + NADP+ ⇌ (S)-2-Acetolactate + H+ + NADPH  (cytosol)

17. 3-isopropylmalate dehydrogenase (IPMD), EC 1.1.1.85
   3-Carboxy-2-hydroxy-4-methylpentanoate + NAD+ → 3-Carboxy-4-methyl-2-oxopentanoate + H+ + NADH  (cytosol)
   Genes: JHFHOD_01775 or JHFHOD_04336

18. 2-Oxo-4-methyl-3-carboxypentanoate decarboxylation (OMCDC), EC 1.1.1.85
   3-Carboxy-4-methyl-2-oxopentanoate + H+ → 4-Methyl-2-oxopentanoate + CO2  (cytosol)
   Genes: JHFHOD_04336 (can also be spontaneous)

19. 3-isopropylmalate dehydratase (IPPMIa), EC 4.2.1.33
   3-Carboxy-2-hydroxy-4-methylpentanoate ⇌ 2-Isopropylmaleate + H2O  (cytosol)
   Genes: JHFHOD_01778 or JHFHOD_04333 or (JHFHOD_01776 and JHFHOD_01778) or (JHFHOD_01778 and JHFHOD_04334)

20. MB2CFO
   FAD + 2-methylbutanoyl-CoA → FADH2 + 4 H+ + Trans-2-Methylbut-2-enoyl-CoA  (cytosol)
   Genes: JHFHOD_04683

21. Methylmalonate semialdehyde dehydrogenase (MMSAD1), EC 1.2.1.27
   2-Methyl-3-oxopropanoate + CoA + NAD+ → CO2 + NADH + Propanoyl-CoA  (cytosol)
   Genes: JHFHOD_01024 or JHFHOD_02614

22. L-threonine deaminase (THRD_L), EC 4.3.1.19
   L-Threonine → 2-Oxobutanoate + Ammonium  (cytosol)
   Genes: JHFHOD_01835 or JHFHOD_04734

23. Isoleucine biosynthesi step i (ilvg)
   2-Oxobutanoate + Hydroxy ethyl Thiamin diphosphate → (S)-2-Aceto-2-hydroxybutanoate + Thiamine diphosphate  (cytosol)
   Genes: JHFHOD_01838